beta-Alanine metabolism in Bordetella petrii (strain ATCC BAA-461 / DSM 12804 / CCUG 43448)
Subsystem of Path2Models BMID000000141046, a genome-scale metabolic model of Bordetella petrii (strain ATCC BAA-461 / DSM 12804 / CCUG 43448). It holds 16 reactions and 30 genes.
The model assigns no subsystems; reactions are grouped by the KEGG pathway of their KEGG reaction, so a group may be only a fragment of its pathway. Arrows are two-way because the pipeline did not curate directions.

reaction | equation | compartment | EC | gene rule | PMID
MNXR4895_i: S-adenosylmethioninamine:spermidine 3-aminopropyltransferase | H(+) + 5'-S-methyl-5'-thioadenosine + spermine(4+) <-> spermidine(3+) + S-adenosylmethioninaminium | intracellular | 2.5.1.16, 2.5.1.22 | Bpet3209 | -
MNXR55842_i: Propanoyl-CoA:(acceptor) 2,3-oxidoreductase | H(+) + propionyl-CoA(4-) + FAD <-> H(+) + FADH2 + acryloyl-CoA(4-) | intracellular | 1.3.8.7, 1.3.99.3 | Bpet0045 or Bpet0552 or Bpet1936 or Bpet2157 or Bpet2270 | -
MNXR4458_i: 3-Hydroxypropionyl-CoA hydro-lyase | H2O + acryloyl-CoA(4-) <-> 3-hydroxypropanoyl-CoA(4-) | intracellular | 4.2.1.116, 4.2.1.17 | Bpet0333 or Bpet0362 or Bpet0783 or Bpet3284 or Bpet3411 or MetaCyc_GJBO_335_MONOMER | -
MNXR160_i: R03158 | H(+) + CoA + 3-hydroxypropanoate <-> 3-hydroxypropanoyl-CoA(4-) + H2O | intracellular | 3.1.2.4 | - | -
MNXR3439_i: malonyl-CoA carboxy-lyase (acetyl-CoA-forming) | H(+) + malonyl-CoA(5-) <-> CO(2) + acetyl-CoA(4-) | intracellular | 4.1.1.9 | Bpet3276 | -
MNXR3607_i: 3-Oxopropanoate:NAD+ oxidoreductase (decarboxylating, CoA-acetylating) | CoA + 3-oxopropanoate + NAD(+) <-> NADH(2-) + CO(2) + acetyl-CoA(4-) | intracellular | 1.2.1.-, 1.2.1.18, 1.2.1.27 | Bpet1775 or Bpet4038 or MetaCyc_GJBO_4101_MONOMER | -
MNXR5704_i: 3-Oxopropanoate:NADP+ oxidoreductase (decarboxylating, CoA-acetylating) | CO(2) + acetyl-CoA(4-) + NADPH <-> CoA + 3-oxopropanoate + NADP(+) | intracellular | 1.2.1.-, 1.2.1.18 | Bpet1775 or Bpet4038 | -
MNXR738_i: L-Alanine:3-oxopropanoate aminotransferase | 3-oxopropanoate + L-alanine zwitterion <-> beta-alanine zwitterion + pyruvate | intracellular | 2.6.1.18 | Bpet4037 or Bpet3083 or Bpet3403 or MetaCyc_GJBO_4100_MONOMER | -
MNXR32735_i: beta-alanine:2-oxoglutarate aminotransferase | 3-oxopropanoate + L-glutamate <-> beta-alanine zwitterion + 2-oxoglutarate | intracellular | 2.6.1.19, 2.6.1.55 | Bpet3083 or Bpet3403 or Bpet4037 or MetaCyc_GJBO_3118_MONOMER or MetaCyc_GJBO_3450_MONOMER | -
MNXR4088_i: (R)-Pantoate:beta-alanine ligase (AMP-forming) | H(+) + diphosphate(3-) + AMP + (R)-pantothenate <-> beta-alanine zwitterion + ATP + (R)-pantoate | intracellular | 6.3.2.1 | Bpet0528 or MetaCyc_GJBO_531_MONOMER | -
MNXR938_i: 3-aminopropanal:NAD+ oxidoreductase | H2O + 3-ammoniopropanal + NAD(+) <-> 2 H(+) + NADH(2-) + beta-alanine zwitterion | intracellular | 1.2.1.-, 1.2.1.19, 1.2.1.3, 1.2.1.5, 1.2.1.8 | Bpet0032 or Bpet3496 or Bpet4685 or Bpet4702 | -
MNXR5290_i: N-Carbamoyl-beta-alanine amidohydrolase | 2 H(+) + H2O + N-carbamoyl-beta-alaninate <-> CO(2) + beta-alanine zwitterion + NH4(+) | intracellular | 3.5.1.6 | MetaCyc_GJBO_2368_MONOMER | -
MNXR337_i: 4-aminobutanal:NAD+ 1-oxidoreductase | H2O + 4-ammoniobutanal + NAD(+) <-> 2 H(+) + NADH(2-) + 4-aminobutanoate | intracellular | 1.2.1.-, 1.2.1.19, 1.2.1.3 | Bpet0032 or Bpet3496 or Bpet4685 or Bpet4702 | -
MNXR161_i: 3-hydroxypropanoate:NAD+ oxidoreductase | H(+) + NADH(2-) + 3-oxopropanoate <-> NAD(+) + 3-hydroxypropanoate | intracellular | 1.1.1.59 | MetaCyc_GJBO_4922_MONOMER | -
MNXR1810_i: 5,6-Dihydrouracil:NADP+ oxidoreductase | H(+) + uracil + NADPH <-> NADP(+) + 5,6-dihydrouracil | intracellular | 1.3.1.1, 1.3.1.2 | - | -
MNXR1580_i: 5,6-Dihydrouracil amidohydrolase | H2O + 5,6-dihydrouracil <-> H(+) + N-carbamoyl-beta-alaninate | intracellular | 3.5.2.2 | - | -

Genes: Bpet0032, Bpet3496, Bpet4685, Bpet4702, Bpet3209, Bpet0045, Bpet0552, Bpet1936, Bpet2157, Bpet2270, Bpet0333, Bpet0362, Bpet0783, Bpet3284, Bpet3411, MetaCyc_GJBO_335_MONOMER, Bpet3276, Bpet1775, Bpet4038, MetaCyc_GJBO_4101_MONOMER, Bpet4037, Bpet3083, Bpet3403, MetaCyc_GJBO_4100_MONOMER, MetaCyc_GJBO_3118_MONOMER, MetaCyc_GJBO_3450_MONOMER, Bpet0528, MetaCyc_GJBO_531_MONOMER, MetaCyc_GJBO_2368_MONOMER, MetaCyc_GJBO_4922_MONOMER